AGORA2 Blautia torques ERR1204037: Cholesterol metabolism
Organism: Blautia torques ERR1204037
4 reactions and 4 genes.

1. Dimethylallyltranstransferase, EC 2.5.1.1
   Dimethylallyl diphosphate + Isopentenyl diphosphate -> Geranyl diphosphate + Diphosphate  (cytosol)
   Genes: ERR1204037.contigs.RAST.CDS.2641 and unknown genes

2. Geranyltranstransferase, EC 2.5.1.10
   Geranyl diphosphate + Isopentenyl diphosphate -> Farnesyl diphosphate + Diphosphate  (cytosol)
   Genes: unknown genes and ERR1204037.contigs.RAST.CDS.2641

3. Farnesyltranstransferase, EC 2.5.1.29
   Farnesyl diphosphate + Isopentenyl diphosphate -> 2-trans,6-trans,10-trans-geranylgeranyl diphosphate(3-) + Diphosphate  (cytosol)
   Genes: ERR1204037.contigs.RAST.CDS.1978 or ERR1204037.contigs.RAST.CDS.306

4. Farnesyltranstransferase (Trans, Trans, Cis-Geranylgeranyl Diphosphate-Generating), EC 2.5.1.-
   Farnesyl diphosphate + Isopentenyl diphosphate -> Diphosphate + trans,trans,cis-Geranylgeranyl diphosphate  (cytosol)
   Genes: ERR1204037.contigs.RAST.CDS.851

Genes: ERR1204037.contigs.RAST.CDS.2641, ERR1204037.contigs.RAST.CDS.1978, ERR1204037.contigs.RAST.CDS.306, ERR1204037.contigs.RAST.CDS.851